Atrazine degradation in Acinetobacter johnsonii CIP 64 6
Subsystem of AGORA2 Acinetobacter johnsonii CIP 64 6, a genome-scale metabolic model of Acinetobacter johnsonii CIP 64 6, version 2.01. It holds 4 reactions and 5 genes.

1. biuret amidohydrolase
   Biuret + Water <=> Allophanate + Ammonium  (cytosol)
   Genes: F986_RS09510 or WP_004684452.1 or WP_004694417.1 or F986_RS00980

2. Biuret amidohydrolase
   Biuret + Water + proton <=> Carbon dioxide + Ammonium + Urea  (cytosol)
   Genes: WP_004684452.1 or WP_004694417.1 or F986_RS00980 or F986_RS09510

3. 4-(Ethylamino)-2-hydroxy-6-(isopropylamino)-1,3,5-triazine ethylaminohydrolase
   Water + proton + Hydroxyatrazine <=> Ethylamine + N-Isopropylammelide  (cytosol)
   Genes: F986_RS09885

4. 4-(Ethylamino)-2-hydroxy-6-(isopropylamino)-1,3,5-triazine ethylaminohydrolase
   2-Chloro-4-hydroxy-6-amino-1,3,5-triazine + Water <=> Hydrochloric Acid + Ammelide  (cytosol)
   Genes: F986_RS09885